Fatty Acid Metabolism in Burkholderia gladioli
Subsystem of Burkholderia.gladioli_17_model (LanCong07/maize), a genome-scale metabolic model of Burkholderia gladioli. It holds 18 reactions and 2 genes.
The model file names no subsystems; reactions are grouped by the subsystem or pathway that their identifiers have in BiGG, VMH, KEGG or MetaCyc, so a group may be only a fragment of its pathway.

reaction | equation | compartment | EC | gene rule | PMID
24DECOAR: 2 4 dienoyl CoA reductase | 2 trans 4 cis decadienoyl CoA + H+ + NADPH => Trans-Dec-2-enoyl-CoA + NADP+ | cytosol | - | bin2_SPAdes_re_assembly_contigs_fa_28 | -
FACOALP100t2pp: Fatty acid  CoA ligase  Phenyl decanoate transport via vectoral Co A coupling | ATP [cytosol] + CoA [cytosol] + H+ [periplasm] + 10 Phenyldecanoic acid [periplasm] => AMP [cytosol] + H+ [cytosol] + Phenyl Decanoyl CoA Phe C100CoA [cytosol] + Diphosphate [cytosol] | several | - | - | -
ACOAD12f: Acyl CoA dehydrogenase  Phenyldecanoyl CoA | FAD + Phenyl Decanoyl CoA Phe C100CoA + 2 H+ <=> FADH2 + Phenyl deca 2 enoyl CoA | cytosol | - | bin2_SPAdes_re_assembly_contigs_fa_23 | -
FACOALP90t2pp: Fatty acid  CoA ligase  Phenyl nonanoate transport via vectoral Co A coupling | ATP [cytosol] + CoA [cytosol] + H+ [periplasm] + 9 Phenylnonanoic acid [periplasm] => AMP [cytosol] + H+ [cytosol] + Phenyl nonanoyl CoA Phe C90CoA [cytosol] + Diphosphate [cytosol] | several | - | - | -
ACOAD13f: Acyl CoA dehydrogenase  Phenylnonanoyl CoA | FAD + Phenyl nonanoyl CoA Phe C90CoA + 2 H+ <=> FADH2 + Phenyl nona 2 enoyl CoA | cytosol | - | bin2_SPAdes_re_assembly_contigs_fa_23 | -
KAT12: Acetyl CoA C acyltransferase  3 oxophenyldecanoyl CoA | 3 Oxophenyldecanoyl CoA + CoA => Acetyl-CoA + Phenyl Octanoyl CoA Phe C80CoA | cytosol | - | - | -
ACOAD14f: Acyl CoA dehydrogenase  Phenyloctanoyl CoA | FAD + Phenyl Octanoyl CoA Phe C80CoA + 2 H+ <=> FADH2 + Phenyl octa 2 enoyl CoA | cytosol | - | bin2_SPAdes_re_assembly_contigs_fa_23 | -
KAT13: Acetyl CoA C acyltransferase  3 oxophenylnonanoyl CoA | 3 Oxophenylnonanoyl CoA + CoA => Acetyl-CoA + Phenyl Heptanoyl CoA Phe C70CoA | cytosol | - | - | -
ACOAD15f: Acyl CoA dehydrogenase  Phenylheptanoyl CoA | FAD + Phenyl Heptanoyl CoA Phe C70CoA + 2 H+ <=> FADH2 + Phenyl hepta 2 enoyl CoA | cytosol | - | bin2_SPAdes_re_assembly_contigs_fa_23 | -
KAT14: Acetyl CoA C acyltransferase  3 oxophenyloctanoyl CoA | 3 Oxophenyloctanoyl CoA + CoA => Acetyl-CoA + Phenyl Hexanoyl CoA Phe C160CoA | cytosol | - | - | -
ACOAD16f: Acyl CoA dehydrogenase  Phenylhexanoyl CoA | FAD + Phenyl Hexanoyl CoA Phe C160CoA + 2 H+ <=> FADH2 + Phenyl hexa 2 enoyl CoA | cytosol | - | bin2_SPAdes_re_assembly_contigs_fa_23 | -
KAT15: Acetyl CoA C acyltransferase  3 oxophenylheptanoyl CoA | 3 Oxophenylheptanoyl CoA + CoA => Acetyl-CoA + Phenyl Pentanoyl CoA Phe C50CoA | cytosol | - | - | -
ACOAD17f: Acyl CoA dehydrogenase  Phenylpentanoyl CoA | FAD + Phenyl Pentanoyl CoA Phe C50CoA + 2 H+ <=> FADH2 + Phenyl pent 2 enoyl CoA | cytosol | - | bin2_SPAdes_re_assembly_contigs_fa_23 | -
KAT16: Acetyl CoA C acyltransferase  3 oxophenylhexanoyl CoA | 3 Oxophenylhexanoyl CoA + CoA => Acetyl-CoA + 4 Phenyl butyryl CoA Phe C4CoA | cytosol | - | - | -
ACOAD18f: Acyl CoA dehydrogenase  Phenylbutyryl CoA | FAD + 4 Phenyl butyryl CoA Phe C4CoA + 2 H+ <=> FADH2 + 4 Phenyl but 2 enoyl CoA | cytosol | - | bin2_SPAdes_re_assembly_contigs_fa_23 | -
KAT17: Acetyl CoA C acyltransferase  3 oxophenylpentaoyl CoA | 3 Oxophenylpentanoyl CoA + CoA => Acetyl-CoA + 3 Phenyl propionyl CoA Phe C30 CoA | cytosol | - | - | -
ACOAD19f: Acyl CoA dehydrogenase  Phenylpropionyl CoA | FAD + 3 Phenyl propionyl CoA Phe C30 CoA + 2 H+ <=> Cinnamoyl CoA + FADH2 | cytosol | - | bin2_SPAdes_re_assembly_contigs_fa_23 | -
CINNMCOAH: Cinnamoyl CoA Hydrolase | Cinnamoyl CoA + H2O => Trans-Cinnamate + CoA + H+ | cytosol | - | - | -